A KEGG organism pathway
Organism: Acidovorax sp. FHTAMBA (Prokaryotes > Bacteria > Betaproteobacteria > Acidovorax)
The steps and any description are KEGG's general ones. This genome's genes are matched to them by orthology.
Only part of this genome's gene assignments is listed here.

[Reactions]
* Phylloquinone => Phylloquinol. Phylloquinone + NADH + H+ <=> Phylloquinol + NAD+ (R03816, EC 1.6.5.2). Catalysed by NAD(P)H dehydrogenase (quinone): wrbA (AAFF19_17050).
* Menaquinone => Menaquinol. Menaquinone + H+ + NADH <=> Menaquinol + NAD+ (R02964, EC 1.6.5.2). Catalysed by NAD(P)H dehydrogenase (quinone): wrbA.

This pathway is Ubiquinone and other terpenoid-quinone biosynthesis - Acidovorax sp. FHTAMBA.
KEGG pathway acix00130
Class: Metabolism > Metabolism of cofactors and vitamins
